AGORA2 Bacillus cereus MSX A12: Aminobenzoate degradation
Organism: Bacillus cereus MSX A12
6 reactions and 13 genes.

1. 4 hydroxybenzoate carboxy lyase phenol forming
   4-hydroxybenzoate + H+ <=> CO2 + Phenol  (cytosol)
   Genes: II7_RS19235

2. Aryl dialkyl phosphate hydrolase
   Aryl dialkyl phosphate + H2O <=> Dialkyl phosphate + H+ + Phenol  (cytosol)
   Genes: II7_RS14430 or WP_000687359.1

3. 4-Nitrophenyl phosphate phosphohydrolase, EC 3.1.3.1, 3.1.3.2, 3.1.3.41
   4-nitrophenyl phosphate(2-) + H2O => H+ + phosphate + 4-Hydroxynitrobenzene, p-Nitrophenol  (cytosol)
   Genes: WP_000418912.1 or WP_000418900.1 or WP_000714927.1 or WP_000434856.1 or WP_000454760.1 or WP_000437068.1 or II7_RS19270

4. Acylamide aminohydrolase, EC 3.5.1.4
   Benzamide + H2O => benzoate + Ammonium  (cytosol)
   Genes: II7_RS01150

5. Digallate acylhydrolase
   Digallate + H2O <=> 2 Gallate + H+  (cytosol)
   Genes: WP_000594873.1

6. mandelamide hydrolase
   H2O + (R)-Mandelamide <=> Ammonium + (R)-Mandelate  (cytosol)
   Genes: WP_000858051.1